AGORA2 Helicobacter pylori 908: Citric acid cycle
Organism: Helicobacter pylori 908
15 reactions and 13 genes.
Reactions are grouped by the subsystem they have in other AGORA2 strains.

1. aconitase (half-reaction A, Citrate hydro-lyase), EC 4.2.1.3
   Citrate <-> cis-Aconitate + H2O  (cytoplasm)
   Genes: HP908_RS03700
   MetaNetX MNXR443

2. aconitase (half-reaction B, Isocitrate hydro-lyase), EC 4.2.1.3
   cis-Aconitate + H2O <-> Isocitrate  (cytoplasm)
   Genes: HP908_RS03700
   MetaNetX MNXR30609

3. Oxaloacetate synthase, reversible, EC 2.3.3.1, 2.3.3.3, 4.1.3.7
   Citrate + CoA + H+ <-> Acetyl-CoA + H2O + Oxaloacetate  (cytoplasm)
   Genes: HP908_RS00135
   MetaNetX MNXR1298

4. (S)-Malate:FAD oxidoreductase, EC 1.1.5.4
   FAD + L-malate <-> FADH2 + Oxaloacetate  (cytoplasm)
   Genes: WP_000061430.1 or HP908_RS00450
   MetaNetX MNXR82305

5. ITP oxaloacetate carboxy lyase adding ITP phosphoenolpyruvate forming, irreversible
   ITP(3-) + Oxaloacetate -> CO2 + IDP(3-) + Phosphoenolpyruvate  (cytoplasm)
   Genes: HP908_RS04010

6. 2-oxoglutarate synthase (rev), EC 1.2.7.3
   CO2 + Reduced ferredoxin + Succinyl-CoA <-> 2-Oxoglutarate + CoA + Oxidized ferredoxin + H+  (cytoplasm)
   Genes: HP908_RS02805 or HP908_RS02815 or HP908_RS02810 or HP908_RS02800
   MetaNetX MNXR84838

7. succinate dehyrdogenase, EC 1.3.99.1
   FADH2 + Ubiquinone-8 <-> FAD + Ubiquinol-8  (cytoplasm)
   Genes: HP908_RS00960 and HP908_RS00955
   MetaNetX MNXR84240

8. fumarate reductase, EC 1.3.99.1
   Fumarate + Menaquinol 8 -> Menaquinone 8 + Succinate  (cytoplasm)
   Genes: HP908_RS00960 or unknown genes and WP_000706024.1) or (HP908_RS00955 and HP908_RS00960)
   MetaNetX MNXR26704

9. Malate dehydrogenase (menaquinone 8 as acceptor), EC 1.1.5.4
   L-malate + Menaquinone 8 -> Menaquinol 8 + Oxaloacetate  (cytoplasm)
   Genes: HP908_RS00450 or WP_000061430.1
   MetaNetX MNXR26688

10. succinate dehydrogenase, EC 1.3.5.2
   FAD + Succinate <-> FADH2 + Fumarate  (cytoplasm)
   Genes: (HP908_RS00955 and HP908_RS00960 and unknown gene) or WP_000706024.1
   MetaNetX MNXR82874

11. fumarate reductase, EC 1.3.99.1
   2-Demethylmenaquinol 8 + Fumarate -> 2-Demethylmenaquinone 8 + Succinate  (cytoplasm)
   Genes: HP908_RS00960 or (WP_000706024.1 and unknown genes or (HP908_RS00955 and HP908_RS00960)
   MetaNetX MNXR69006

12. succinate dehydrogenase (irreversible), EC 1.3.5.2
   Ubiquinone-8 + Succinate -> Fumarate + Ubiquinol-8  (cytoplasm)
   Genes: HP908_RS00960 or unknown genes and WP_000706024.1) or (HP908_RS00955 and HP908_RS00960)
   MetaNetX MNXR69008

13. fumarate reductase, EC 1.3.99.1
   Fumarate + Ubiquinol-8 -> Ubiquinone-8 + Succinate  (cytoplasm)

14. Fumarase, EC 4.2.1.2
   Fumarate + H2O <-> L-malate  (cytoplasm)
   Genes: HP908_RS06260
   Rhea 12463; KEGG R01082; MetaNetX MNXR99705

15. Malate dehydrogenase (ubiquinone 8 as acceptor), EC 1.1.5.4
   L-malate + Ubiquinone-8 -> Oxaloacetate + Ubiquinol-8  (cytoplasm)
   Genes: HP908_RS00450 or WP_000061430.1
   MetaNetX MNXR69427